Ascorbate and aldarate metabolism in Singulisphaera acidiphila (strain ATCC BAA-1392 / DSM 18658 / VKM B-2454 / MOB10)
Subsystem of Path2Models BMID000000142412, a genome-scale metabolic model of Singulisphaera acidiphila (strain ATCC BAA-1392 / DSM 18658 / VKM B-2454 / MOB10). It holds 4 reactions and 6 genes.
The model assigns no subsystems; reactions are grouped by the KEGG pathway of their KEGG reaction, so a group may be only a fragment of its pathway. Arrows are two-way because the pipeline did not curate directions.

- L-xylulose 5-phosphate(2-) <=> L-ribulose 5-phosphate(2-) in the intracellular. L-ribulose-5-phosphate 3-epimerase (EC 5.-.-.-, 5.1.3.1, 5.1.3.22), encoded by Sinac_3788.
- H2O + UDP-D-glucose(2-) + 2 NAD(+) <=> 3 H(+) + 2 NADH(2-) + UDP-alpha-D-glucuronate(3-) in the intracellular. UDP-glucose:NAD+ 6-oxidoreductase (EC 1.1.1.22), encoded by Sinac_0213.
- H(+) + H2O + D-glucopyranuronate <=> myo-inositol + dioxygen in the intracellular. myo-Inositol:oxygen oxidoreductase (EC 1.13.99.1), encoded by Sinac_6285.
- H2O + L-gulono-1,4-lactone <=> H(+) + L-gulonate in the intracellular. L-Gulono-1,4-lactone lactonohydrolase (EC 3.1.1.17, 3.1.1.25), encoded by Sinac_4853 or Sinac_5868 or Sinac_7120.

Genes: Sinac_3788, Sinac_0213, Sinac_6285, Sinac_4853, Sinac_5868, Sinac_7120